One subsystem of kegg_model (ArnaudBelcour/kegg2bipartitegraph), a genome-scale metabolic model of an organism or community that the file does not name: 7 reactions and 8 genes.

- ATP + Very-long-chain acyl-CoA + HCO3- -> ADP + Orthophosphate + Very-long-chain alpha-carboxyacyl-CoA in the cytosol. very-long-chain acyl-CoA:carbon-dioxide ligase (ADP-forming), encoded by K11263 or K27093 or K27094 or K27095.
- Meromycoloyl-[acp Pks13] + Very-long-chain alpha-carboxyacyl-CoA + alpha,alpha-Trehalose -> Trehalose mycolic-beta-ketoester + CoA + CO2 + Acyl-carrier protein in the cytosol. R13275, encoded by K12437.
- ATP + Meromycolic acid + Acyl-carrier protein -> AMP + Diphosphate + Meromycoloyl-[acp Pks13] in the cytosol. meromycolic-acid:holo-[acp Pks13] ligase, encoded by K12428.
- Trehalose monomycolate + NADP+ -> Trehalose mycolic-beta-ketoester + NADPH + H+ in the cytosol. R13276, encoded by K27306.
- 2 Trehalose monomycolate -> alpha,alpha-Trehalose + Trehalose dimycolate in the cytosol. trehalose monomycolate:trehalose monomycolate 6'-mycolyltransferase, encoded by K18851.
- Trehalose monomycolate + D-Glucose -> alpha,alpha-Trehalose + Glucose monomycolate in the cytosol. trehalose monomycolate:D-glucose 6-mycolyltransferase, encoded by K18851.
- Trehalose monomycolate + AGP -> alpha,alpha-Trehalose + mAGP in the cytosol. trehalose monomycolate:AGP 5-mycolyltransferase, encoded by K18851.

Genes: K11263, K27093, K27094, K27095, K27306, K18851, K12428, K12437

Subsystem: Mycolic acid biosynthesis, meromycolic acid + alpha-carboxyacyl-CoA + trehalose => TMM => TDM/mAGP/GMM